Purine metabolism in Streptococcus salivarius (strain CCHSS3)
Subsystem of Path2Models BMID000000141087, a genome-scale metabolic model of Streptococcus salivarius (strain CCHSS3). It holds 87 reactions and 106 genes.
The model assigns no subsystems; reactions are grouped by the KEGG pathway of their KEGG reaction, so a group may be only a fragment of its pathway. Arrows are two-way because the pipeline did not curate directions.

1. ATP:pyruvate 2-O-phosphotransferase, EC 2.7.1.40
   pyruvate + ATP <=> H(+) + ADP + phosphoenolpyruvate  (intracellular)
   Genes: SALIVB_1191 or SALIVB_0937 or MetaCyc_GI6B_1177_MONOMER
   KEGG R00200

2. GTP:pyruvate 2-O-phosphotransferase, EC 2.7.1.40
   H(+) + pyruvate + GTP <=> H(+) + GDP(2-) + phosphoenolpyruvate  (intracellular)
   Genes: SALIVB_1191 or SALIVB_0937
   KEGG R00430

3. 2'-Deoxyguanosine 5'-diphosphate:oxidized-thioredoxin 2'-oxidoreductase, EC 1.17.4.1
   thioredoxin + GDP(2-) <=> thioredoxin disulfide + H2O + dGDP  (intracellular)
   Genes: SALIVB_1290 or SALIVB_1291 or MetaCyc_GI6B_187_MONOMER
   KEGG R02019

4. ATP:dGMP phosphotransferase, EC 2.7.4.12, 2.7.4.8
   dGDP + ADP <=> ATP + dGMP(2-)  (intracellular)
   Genes: SALIVB_0578
   KEGG R02090

5. 2'-Deoxyguanosine 5'-triphosphate diphosphohydrolase, EC 3.5.4.25, 3.6.1.-, 3.6.1.19, 3.6.1.23, 3.6.1.55, 3.6.1.56
   H2O + dGTP(3-) <=> H(+) + diphosphate(3-) + dGMP(2-)  (intracellular)
   Genes: SALIVB_0275
   KEGG R01855

6. 5-phosphoribosylamine:diphosphate phospho-alpha-D-ribosyltransferase (glutamate-amidating), EC 2.4.2.14
   H2O + L-glutamine zwitterion + 5-phosphoribosyl diphosphate <=> diphosphate(3-) + 5-phosphonato-D-ribosylaminium(1-) + L-glutamate  (intracellular)
   Genes: SALIVB_0044 or MetaCyc_GI6B_372_MONOMER or MetaCyc_GI6B_47_MONOMER
   KEGG R01072

7. Xanthosine-5'-phosphate:L-glutamine amido-ligase (AMP-forming), EC 6.3.4.1, 6.3.5.2
   H2O + 5'-xanthylate(2-) + ATP + L-glutamine zwitterion <=> 2 H(+) + diphosphate(3-) + GMP(3-) + AMP + L-glutamate  (intracellular)
   Genes: SALIVB_0915 or SALIVB_0944 or MetaCyc_GI6B_656_MONOMER or MetaCyc_GI6B_910_MONOMER or MetaCyc_GI6B_938_MONOMER
   KEGG R01231

8. 5'-Phosphoribosylformylglycinamide:L-glutamine amido-ligase (ADP-forming), EC 6.3.5.3
   H2O + ATP + L-glutamine zwitterion + N(2)-formyl-N(1)-(5-phospho-D-ribosyl)glycinamide(2-) <=> H(+) + 2-(Formamido)-N1-(5-prime-phosphoribosyl)acetamidine + ADP + L-glutamate + phosphate  (intracellular)
   Genes: SALIVB_0043 or MetaCyc_GI6B_46_MONOMER
   KEGG R04463

9. 2-(Formamido)-N1-(5-phosphoribosyl)acetamidine cyclo-ligase (ADP-forming), EC 6.3.3.1
   H(+) + ATP + 2-(Formamido)-N1-(5-prime-phosphoribosyl)acetamidine <=> H(+) + 5-amino-1-(5-phosphonato-D-ribosyl)imidazol-3-ium + ADP + phosphate  (intracellular)
   Genes: SALIVB_0046 or MetaCyc_GI6B_48_MONOMER
   KEGG R04208

10. 5-amino-1-(5-phospho-D-ribosyl)imidazole:carbon-dioxide ligase (ADP-forming), EC 6.3.4.18
   2 H(+) + 5-carboxylatoamino-1-(5-O-phosphonato-D-ribosyl)imidazole(3-) + ADP + phosphate <=> ATP + 5-amino-1-(5-phosphonato-D-ribosyl)imidazol-3-ium + bicarbonate  (intracellular)
   Genes: SALIVB_0057 or MetaCyc_GI6B_59_MONOMER
   KEGG R07404

11. 1-(5-phospho-D-ribosyl)-5-amino-4-imidazolecarboxylate carboxy-lyase, EC 4.1.1.21
   2 H(+) + 5-amino-1-(5-phosphonato-D-ribosyl)imidazole-4-carboxylate <=> CO(2) + 5-amino-1-(5-phosphonato-D-ribosyl)imidazol-3-ium  (intracellular)
   Genes: MetaCyc_GI6B_58_MONOMER or MetaCyc_GI6B_59_MONOMER
   KEGG R04209

12. Urea amidohydrolase, EC 3.5.1.5
   2 H(+) + urea + H2O <=> CO(2) + 2 NH4(+)  (intracellular)
   Genes: SALIVB_0293 or SALIVB_0294 or SALIVB_0295 or MetaCyc_GI6B_299_MONOMER or MetaCyc_GI6B_300_MONOMER or MetaCyc_GI6B_301_MONOMER
   KEGG R00131

13. ATP:carbamate phosphotransferase, EC 2.7.2.2
   2 H(+) + carbamoyl phosphate(2-) + ADP <=> CO(2) + NH4(+) + ATP  (intracellular)
   KEGG R00150

14. R04732, EC 4.1.1.-
   H(+) + CO(2) + 4-aminoimidazole <=> H(+) + 5-Amino-4-imidazole carboxylate  (intracellular)
   KEGG R04732

15. R04857, EC 3.5.3.-
   H(+) + H(+) + H2O + 4-ureido-5-imidazole carboxylate <=> CO(2) + NH4(+) + 5-Amino-4-imidazole carboxylate  (intracellular)
   KEGG R04857

16. Deoxyadenosine aminohydrolase, EC 3.5.4.17, 3.5.4.4
   H(+) + H2O + 2'-deoxyadenosine <=> NH4(+) + 2'-deoxyinosine  (intracellular)
   Genes: SALIVB_0834 or MetaCyc_GI6B_831_MONOMER
   KEGG R02556

17. Deoxyinosine:orthophosphate ribosyltransferase, EC 2.4.2.1, 2.4.2.4
   hypoxanthine + 2-deoxy-alpha-D-ribose 1-phosphate(2-) <=> phosphate + 2'-deoxyinosine  (intracellular)
   Genes: SALIVB_0942 or SALIVB_0945 or MetaCyc_GI6B_1127_MONOMER
   KEGG R02748

18. Adenosine aminohydrolase, EC 3.5.4.4
   H(+) + H2O + adenosine <=> NH4(+) + inosine  (intracellular)
   Genes: SALIVB_0834 or MetaCyc_GI6B_831_MONOMER
   KEGG R01560

19. inosine:phosphate alpha-D-ribosyltransferase, EC 2.4.2.1, 2.4.2.15, 2.4.2.44
   hypoxanthine + alpha-D-ribose 1-phosphate(2-) <=> inosine + phosphate  (intracellular)
   Genes: SALIVB_0942 or SALIVB_0945 or MetaCyc_GI6B_1127_MONOMER
   KEGG R01863

20. Inosine 5'-monophosphate phosphohydrolase, EC 3.1.3.1, 3.1.3.31, 3.1.3.5
   inosine + phosphate <=> IMP(2-) + H2O  (intracellular)
   Genes: MetaCyc_GI6B_186_MONOMER
   KEGG R01126

21. IMP:L-aspartate ligase (GDP-forming), EC 6.3.4.4
   H(+) + IMP(2-) + L-aspartate(1-) + GTP <=> 2 H(+) + GDP(2-) + N(6)-(1,2-dicarboxylatoethyl)-AMP(4-) + phosphate  (intracellular)
   Genes: SALIVB_2067 or MetaCyc_GI6B_2031_MONOMER
   KEGG R01135

22. N6-(1,2-dicarboxyethyl)AMP AMP-lyase (fumarate-forming), EC 4.3.2.2
   AMP + fumarate(2-) <=> N(6)-(1,2-dicarboxylatoethyl)-AMP(4-)  (intracellular)
   Genes: SALIVB_0062 or MetaCyc_GI6B_64_MONOMER
   KEGG R01083

23. ATP:GMP phosphotransferase, EC 2.7.4.8
   H(+) + GMP(3-) + ATP <=> GDP(2-) + ADP  (intracellular)
   Genes: SALIVB_0578 or MetaCyc_GI6B_584_MONOMER
   KEGG R00332

24. polyribonucleotide:phosphate guanylyltransferase, EC 2.7.7.8
   A 3'-phosphopolynucleotide + phosphate <=> GDP(2-) + A 3'-phosphopolynucleotide  (intracellular)
   Genes: SALIVB_0112
   KEGG R00439

25. polyribonucleotide:phosphate adenylyltransferase, EC 2.7.7.8
   A 3'-phosphopolynucleotide + phosphate <=> A 3'-phosphopolynucleotide + ADP  (intracellular)
   Genes: SALIVB_0112
   KEGG R00437

26. ATP:polynucleotide adenylyltransferase, EC 2.7.7.19, 2.7.7.48, 2.7.7.6
   ATP + A 3'-phosphopolynucleotide <=> diphosphate(3-) + A 3'-phosphopolynucleotide  (intracellular)
   Genes: SALIVB_0171 or SALIVB_0579 or SALIVB_2004 or SALIVB_2005 or SALIVB_2035
   KEGG R00435

27. GTP:RNA guanylyltransferase (DNA-directed), EC 2.7.7.48, 2.7.7.6
   A 3'-phosphopolynucleotide + GTP <=> diphosphate(3-) + A 3'-phosphopolynucleotide  (intracellular)
   Genes: SALIVB_0171 or SALIVB_0579 or SALIVB_2004 or SALIVB_2005 or SALIVB_2035
   KEGG R00441

28. Deoxyadenosine 5'-triphosphate:DNA deoxynucleotidyltransferase (DNA-directed), EC 2.7.7.7
   diphosphate(3-) + DNA <=> dATP + DNA  (intracellular)
   Genes: SALIVB_0002 or SALIVB_0093 or SALIVB_1165 or SALIVB_1193 or SALIVB_1312 or SALIVB_1597 or SALIVB_1706 or SALIVB_1890
   KEGG R00375

29. 2'-Deoxyadenosine 5'-triphosphate:oxydized-thioredoxin 2'-oxidoreductase, EC 1.17.4.2
   thioredoxin + ATP <=> thioredoxin disulfide + H2O + dATP  (intracellular)
   Genes: SALIVB_2084
   KEGG R02014

30. ATP:dADP phosphotransferase, EC 2.7.4.6
   ATP + dADP <=> dATP + ADP  (intracellular)
   Genes: SALIVB_0937 or SALIVB_1191 or MetaCyc_GI6B_931_MONOMER
   KEGG R01137

31. dATP:pyruvate 2-O-phosphotransferase, EC 2.7.1.40
   pyruvate + dATP <=> H(+) + dADP + phosphoenolpyruvate  (intracellular)
   Genes: SALIVB_1191 or SALIVB_0937
   KEGG R01138

32. 2'-Deoxyadenosine 5'-diphosphate:oxidized-thioredoxin 2'-oxidoreductase, EC 1.17.4.1
   thioredoxin + ADP <=> thioredoxin disulfide + H2O + dADP  (intracellular)
   Genes: SALIVB_1290 or SALIVB_1291 or MetaCyc_GI6B_187_MONOMER or MetaCyc_GI6B_1272_MONOMER or MetaCyc_GI6B_1273_MONOMER or MetaCyc_GI6B_1274_MONOMER
   KEGG R02017

33. ATP:dAMP phosphotransferase, EC 2.7.4.11, 2.7.4.3
   dADP + ADP <=> ATP + dAMP  (intracellular)
   Genes: SALIVB_2040
   KEGG R01547

34. 2'-Deoxyguanosine 5'-triphosphate:oxydized-thioredoxin 2'-oxidoreductase, EC 1.17.4.2
   thioredoxin + GTP <=> thioredoxin disulfide + H2O + dGTP(3-)  (intracellular)
   Genes: SALIVB_2084
   KEGG R02020

35. ATP:dGDP phosphotransferase, EC 2.7.4.6
   H(+) + ATP + dGDP <=> dGTP(3-) + ADP  (intracellular)
   Genes: SALIVB_0937 or SALIVB_1191 or MetaCyc_GI6B_931_MONOMER
   KEGG R01857

36. Deoxyguanosine 5'-triphosphate:DNA deoxynucleotidyltransferase (DNA-directed), EC 2.7.7.7
   diphosphate(3-) + DNA <=> dGTP(3-) + DNA  (intracellular)
   Genes: SALIVB_0002 or SALIVB_0093 or SALIVB_1165 or SALIVB_1193 or SALIVB_1312 or SALIVB_1597 or SALIVB_1706 or SALIVB_1890
   KEGG R00376

37. dGTP:pyruvate 2-O-phosphotransferase, EC 2.7.1.40
   pyruvate + dGTP(3-) <=> H(+) + dGDP + phosphoenolpyruvate  (intracellular)
   Genes: SALIVB_1191 or SALIVB_0937
   KEGG R01858

38. AMP:diphosphate phospho-D-ribosyltransferase, EC 2.4.2.7, 2.4.2.8
   adenine + 5-phosphoribosyl diphosphate <=> diphosphate(3-) + AMP  (intracellular)
   Genes: SALIVB_1216 or MetaCyc_GI6B_1202_MONOMER
   KEGG R00190

39. Xanthosine-5'-phosphate:ammonia ligase (AMP-forming), EC 6.3.4.1, 6.3.5.2
   2 H(+) + diphosphate(3-) + GMP(3-) + AMP <=> NH4(+) + 5'-xanthylate(2-) + ATP  (intracellular)
   Genes: SALIVB_0915 or SALIVB_0944 or MetaCyc_GI6B_910_MONOMER
   KEGG R01230

40. Guanine aminohydrolase, EC 3.5.4.3
   H(+) + H2O + guanine <=> NH4(+) + 9H-xanthine  (intracellular)
   KEGG R01676

41. Xanthosine:orthophosphate ribosyltransferase, EC 2.4.2.-, 2.4.2.1
   9H-xanthine + alpha-D-ribose 1-phosphate(2-) <=> xanthosine + phosphate  (intracellular)
   Genes: SALIVB_0942 or SALIVB_0945 or MetaCyc_GI6B_1127_MONOMER or MetaCyc_GI6B_936_MONOMER or MetaCyc_GI6B_939_MONOMER
   KEGG R02297

42. Xanthosine 5'-phosphate phosphohydrolase, EC 3.1.3.5
   H2O + 5'-xanthylate(2-) <=> xanthosine + phosphate  (intracellular)
   Genes: MetaCyc_GI6B_186_MONOMER
   KEGG R02719

43. XMP:pyrophosphate phosphoribosyltransferase, EC 2.4.2.22, 2.4.2.8
   9H-xanthine + 5-phosphoribosyl diphosphate <=> diphosphate(3-) + 5'-xanthylate(2-)  (intracellular)
   Genes: SALIVB_0012 or SALIVB_0766 or MetaCyc_GI6B_767_MONOMER
   KEGG R02142

44. IMP:diphosphate phospho-D-ribosyltransferase, EC 2.4.2.8
   hypoxanthine + 5-phosphoribosyl diphosphate <=> diphosphate(3-) + IMP(2-)  (intracellular)
   Genes: SALIVB_0012 or MetaCyc_GI6B_767_MONOMER or MetaCyc_GI6B_12_MONOMER
   KEGG R01132

45. IMP:NAD+ oxidoreductase, EC 1.1.1.205
   H(+) + NADH(2-) + 5'-xanthylate(2-) <=> IMP(2-) + H2O + NAD(+)  (intracellular)
   Genes: SALIVB_2144 or MetaCyc_GI6B_2106_MONOMER
   KEGG R01130

46. Inosine 5'-triphosphate pyrophosphohydrolase, EC 3.6.1.-, 3.6.1.19, 3.6.1.8
   H2O + ITP(3-) <=> H(+) + diphosphate(3-) + IMP(2-)  (intracellular)
   Genes: SALIVB_0275
   KEGG R00720

47. IMP 1,2-hydrolase (decyclizing), EC 2.1.2.3, 3.5.4.10
   IMP(2-) + H2O <=> 5-formamido-1-(5-phospho-D-ribosyl)imidazole-4-carboxamide(2-)  (intracellular)
   Genes: SALIVB_0049 or MetaCyc_GI6B_51_MONOMER
   KEGG R01127

48. 10-Formyltetrahydrofolate:5'-phosphoribosyl-5-amino-4-imidazolecarboxamide formyltransferase, EC 2.1.2.3
   10-formyltetrahydrofolate(2-) + 5-amino-1-(5-phospho-D-ribosyl)imidazole-4-carboxamide(2-) <=> 5-formamido-1-(5-phospho-D-ribosyl)imidazole-4-carboxamide(2-) + (6S)-5,6,7,8-tetrahydrofolate  (intracellular)
   Genes: SALIVB_0049 or SALIVB_0047 or SALIVB_0859 or MetaCyc_GI6B_51_MONOMER
   KEGG R04560

49. 5-formaminoimidazole-4-carboxamide-1-beta-D-ribofuranosyl 5'-monophosphate synthetase, EC 6.3.4.-
   ATP + 5-amino-1-(5-phospho-D-ribosyl)imidazole-4-carboxamide(2-) + formate <=> 5-formamido-1-(5-phospho-D-ribosyl)imidazole-4-carboxamide(2-) + ADP + phosphate  (intracellular)
   Genes: SALIVB_0049
   KEGG R06975

50. 10-Formyltetrahydrofolate:5'-phosphoribosylglycinamide formyltransferase, EC 2.1.2.2
   H(+) + N(2)-formyl-N(1)-(5-phospho-D-ribosyl)glycinamide(2-) + (6S)-5,6,7,8-tetrahydrofolate <=> 10-formyltetrahydrofolate(2-) + N(1)-(5-phospho-D-ribosyl)glycinamide(1-)  (intracellular)
   Genes: SALIVB_0047 or SALIVB_0049 or SALIVB_0859 or MetaCyc_GI6B_49_MONOMER
   KEGG R04325

51. 5-Phospho-D-ribosylamine:glycine ligase (ADP-forming), EC 6.3.4.13
   H(+) + N(1)-(5-phospho-D-ribosyl)glycinamide(1-) + ADP + phosphate <=> glycine + ATP + 5-phosphonato-D-ribosylaminium(1-)  (intracellular)
   Genes: SALIVB_0055 or MetaCyc_GI6B_57_MONOMER
   KEGG R04144

52. 5-Formiminotetrahydrofolate:glycine N-formiminotransferase, EC 2.1.2.4
   glycine + 5-formimidoyltetrahydrofolate(2-) <=> N-formimidoylglycine zwitterion + (6S)-5,6,7,8-tetrahydrofolate  (intracellular)
   Genes: MetaCyc_GI6B_1935_MONOMER
   KEGG R02729

53. 5'-Inosinate phosphoribohydrolase, EC 3.2.2.12
   hypoxanthine + D-ribose 5-phosphate <=> IMP(2-) + H2O  (intracellular)
   Genes: SALIVB_0012
   KEGG R01128

54. GMP:diphosphate 5-phospho-alpha-D-ribosyltransferase, EC 2.4.2.22, 2.4.2.7, 2.4.2.8
   guanine + 5-phosphoribosyl diphosphate <=> diphosphate(3-) + GMP(3-)  (intracellular)
   Genes: SALIVB_0012 or SALIVB_0766 or SALIVB_1216 or MetaCyc_GI6B_767_MONOMER or MetaCyc_GI6B_12_MONOMER
   KEGG R01229

55. GTP diphosphohydrolase (diphosphate-forming), EC 3.5.4.25, 3.6.1.19, 3.6.1.55, 3.6.1.8, 3.6.1.9
   H2O + GTP <=> H(+) + diphosphate(3-) + GMP(3-)  (intracellular)
   Genes: SALIVB_0275
   KEGG R00426

56. Guanosine 5'-monophosphate phosphohydrolase, EC 3.1.3.1, 3.1.3.2, 3.1.3.25, 3.1.3.31, 3.1.3.5, 3.1.3.6, 3.6.1.11
   guanosine + phosphate <=> GMP(3-) + H2O  (intracellular)
   Genes: MetaCyc_GI6B_186_MONOMER
   KEGG R01227

57. P1,P4-bis(5'-guanosyl)-tetraphosphate guanylylhydrolase, EC 3.6.1.17
   2 H(+) + GMP(3-) + GTP <=> P(1),P(4)-bis(5'-guanosyl) tetraphosphate(4-) + H2O  (intracellular)
   Genes: MetaCyc_GI6B_1687_MONOMER
   KEGG R01232

58. XTP pyrophosphohydrolase, EC 3.6.1.-, 3.6.1.19
   H(+) + diphosphate(3-) + 5'-xanthylate(2-) <=> XTP(3-) + H2O  (intracellular)
   Genes: SALIVB_0275
   KEGG R02720

59. 2'-Deoxyinosine-5'-triphosphate pyrophosphohydrolase, EC 3.6.1.-, 3.6.1.19
   dITP + H2O <=> H(+) + diphosphate(3-) + dIMP  (intracellular)
   Genes: SALIVB_0275
   KEGG R03531

60. 1-(5'-Phosphoribosyl)-5-amino-4-imidazolecarboxamide:pyrophosphate phosphoribosyltransferase, EC 2.4.2.7
   5-phosphoribosyl diphosphate + 5-amino-4-imidazolecarboxyamide <=> diphosphate(3-) + 5-amino-1-(5-phospho-D-ribosyl)imidazole-4-carboxamide(2-)  (intracellular)
   Genes: SALIVB_1216
   KEGG R04378

61. 1-(5'-Phosphoribosyl)-5-amino-4-(N-succinocarboxamide)-imidazole AMP-lyase, EC 4.3.2.2
   (2S)-2-[5-amino-1-(5-O-phosphonato-beta-D-ribosyl)imidazole-4-carboxamido]succinate <=> 5-amino-1-(5-phospho-D-ribosyl)imidazole-4-carboxamide(2-) + fumarate(2-)  (intracellular)
   Genes: SALIVB_0062 or MetaCyc_GI6B_64_MONOMER
   KEGG R04559

62. ATP diphosphate-lyase (cyclizing; 3',5'-cyclic-AMP-forming), EC 4.6.1.1
   ATP <=> diphosphate(3-) + 3',5'-cyclic AMP(1-)  (intracellular)
   Genes: MetaCyc_GI6B_567_MONOMER
   KEGG R00089

63. guanosine-3',5'-bis(diphosphate) 3'-diphosphohydrolase, EC 3.1.7.2
   H(+) + guanosine 3',5'-bis(diphosphate) + H2O <=> diphosphate(3-) + GDP(2-)  (intracellular)
   Genes: MetaCyc_GI6B_188_MONOMER
   KEGG R00336

64. ATP:GDP phosphotransferase, EC 2.7.4.6, 2.7.4.8
   H(+) + GTP + ADP <=> ATP + GDP(2-)  (intracellular)
   Genes: SALIVB_0937 or SALIVB_1191 or MetaCyc_GI6B_931_MONOMER
   KEGG R00330

65. GTP phosphohydrolase, EC 3.6.1.15, 3.6.1.3, 3.6.1.5, 3.6.5.-, 3.6.5.1, 3.6.5.2, 3.6.5.3, 3.6.5.4, 3.6.5.5, 3.6.5.6, 3.6.5.n1
   H(+) + H2O + GTP <=> H(+) + GDP(2-) + phosphate  (intracellular)
   Genes: MetaCyc_GI6B_523_MONOMER or MetaCyc_GI6B_1889_MONOMER
   KEGG R00335

66. hypoxanthine:NAD+ oxidoreductase, EC 1.1.1.204, 1.17.1.4
   H2O + hypoxanthine + NAD(+) <=> H(+) + NADH(2-) + 9H-xanthine  (intracellular)
   KEGG R01768

67. R02141, EC 3.5.2.-
   H(+) + 4-ureido-5-imidazole carboxylate <=> 9H-xanthine + H2O  (intracellular)
   KEGG R02141

68. ATP:D-ribose-5-phosphate diphosphotransferase, EC 2.7.6.1
   H(+) + AMP + 5-phosphoribosyl diphosphate <=> ATP + D-ribose 5-phosphate  (intracellular)
   Genes: SALIVB_0037 or SALIVB_0560 or MetaCyc_GI6B_40_MONOMER or MetaCyc_GI6B_566_MONOMER
   KEGG R01049

69. D-Ribose 1,5-phosphomutase, EC 5.4.2.2, 5.4.2.7
   alpha-D-ribose 1-phosphate(2-) <=> D-ribose 5-phosphate  (intracellular)
   Genes: SALIVB_0940 or SALIVB_0854 or MetaCyc_GI6B_934_MONOMER or MetaCyc_GI6B_935_MONOMER
   KEGG R01057

70. ADP-ribose ribophosphohydrolase, EC 3.6.1.-, 3.6.1.13, 3.6.1.21, 3.6.1.53
   H2O + ADP-D-ribose <=> 2 H(+) + AMP + D-ribose 5-phosphate  (intracellular)
   Genes: SALIVB_1526 or MetaCyc_GI6B_431_MONOMER or MetaCyc_GI6B_1504_MONOMER
   KEGG R01054

71. 1-(5-Phosphoribosyl)-5-amino-4-carboxyimidazole:L-aspartate ligase (ADP-forming), EC 6.3.2.6
   H(+) + (2S)-2-[5-amino-1-(5-O-phosphonato-beta-D-ribosyl)imidazole-4-carboxamido]succinate + ADP + phosphate <=> ATP + L-aspartate(1-) + 5-amino-1-(5-phosphonato-D-ribosyl)imidazole-4-carboxylate  (intracellular)
   Genes: SALIVB_0042 or MetaCyc_GI6B_45_MONOMER
   KEGG R04591

72. 5-carboxyamino-1-(5-phospho-D-ribosyl)imidazole carboxymutase, EC 5.4.99.18
   5-amino-1-(5-phosphonato-D-ribosyl)imidazole-4-carboxylate <=> 5-carboxylatoamino-1-(5-O-phosphonato-D-ribosyl)imidazole(3-)  (intracellular)
   Genes: SALIVB_0056 or MetaCyc_GI6B_58_MONOMER
   KEGG R07405

73. ATP:ADP phosphatransferase, EC 2.4.2.12, 2.7.4.6, 3.6.4.10
   ATP + ADP <=> ATP + ADP  (intracellular)
   Genes: SALIVB_0937 or SALIVB_1191
   KEGG R00124

74. ATP:AMP phosphotransferase, EC 2.7.4.3
   AMP + ATP <=> 2 ADP  (intracellular)
   Genes: SALIVB_2040 or MetaCyc_GI6B_2004_MONOMER
   KEGG R00127

75. ATP:IDP phosphotransferase, EC 2.7.4.6
   H(+) + ATP + IDP <=> ITP(3-) + ADP  (intracellular)
   Genes: SALIVB_0937
   KEGG R00722

76. Adenosine:phosphate alpha-D-ribosyltransferase, EC 2.4.2.1, 2.4.2.28
   adenosine + phosphate <=> adenine + alpha-D-ribose 1-phosphate(2-)  (intracellular)
   Genes: SALIVB_0942 or SALIVB_0945 or MetaCyc_GI6B_1127_MONOMER
   KEGG R01561

77. Deoxyadenosine:orthophosphate ribosyltransferase, EC 2.4.2.1, 2.4.2.4
   adenine + 2-deoxy-alpha-D-ribose 1-phosphate(2-) <=> 2'-deoxyadenosine + phosphate  (intracellular)
   Genes: SALIVB_0942 or SALIVB_0945 or MetaCyc_GI6B_1127_MONOMER
   KEGG R02557

78. Adenosine ribohydrolase, EC 3.2.2.1, 3.2.2.7, 3.2.2.8
   H2O + adenosine <=> adenine + beta-D-ribose  (intracellular)
   Genes: SALIVB_0942 or SALIVB_0945
   KEGG R01245

79. guanosine:phosphate alpha-D-ribosyltransferase, EC 2.4.2.1, 2.4.2.15
   guanine + alpha-D-ribose 1-phosphate(2-) <=> guanosine + phosphate  (intracellular)
   Genes: SALIVB_0942 or SALIVB_0945 or MetaCyc_GI6B_936_MONOMER or MetaCyc_GI6B_939_MONOMER
   KEGG R02147

80. Deoxyguanosine:orthophosphate ribosyltransferase, EC 2.4.2.1, 2.4.2.4
   guanine + 2-deoxy-alpha-D-ribose 1-phosphate(2-) <=> 2'-deoxyguanosine + phosphate  (intracellular)
   Genes: SALIVB_0942 or SALIVB_0945 or MetaCyc_GI6B_1127_MONOMER
   KEGG R01969

81. 2',3'-Cyclic GMP 3'-nucleotidohydrolase, EC 3.1.4.16
   H2O + 2',3'-cyclic GMP <=> H(+) + 3'-GMP  (intracellular)
   Genes: SALIVB_0178
   KEGG R05135

82. 2',3'-Cyclic AMP 3'-nucleotidohydrolase, EC 3.1.4.16
   H2O + 2',3'-cyclic AMP <=> H(+) + 3'-AMP  (intracellular)
   Genes: SALIVB_0178
   KEGG R03537

83. ATP:dIDP phosphotransferase, EC 2.7.4.6
   dIDP + ATP <=> dITP + ADP  (intracellular)
   Genes: SALIVB_0937
   KEGG R03530

84. Adenosine 5'-monophosphate phosphohydrolase, EC 3.1.3.1, 3.1.3.2, 3.1.3.31, 3.1.3.5, 3.1.3.6, 3.6.1.11, 3.6.1.5, 3.6.1.9
   adenosine + phosphate <=> AMP + H2O  (intracellular)
   Genes: MetaCyc_GI6B_186_MONOMER
   KEGG R00183

85. guanosine 3'-diphosphate 5'-triphosphate 5'-phosphohydrolase, EC 3.6.1.11, 3.6.1.40
   2 H(+) + guanosine 3',5'-bis(diphosphate) + phosphate <=> H(+) + guanosine 3'-diphosphate 5'-triphosphate + H2O  (intracellular)
   KEGG R03409

86. ATP:GTP 3'-diphosphotransferase, EC 2.7.6.5
   H(+) + AMP + guanosine 3'-diphosphate 5'-triphosphate <=> ATP + GTP  (intracellular)
   Genes: SALIVB_0180 or SALIVB_0562 or MetaCyc_GI6B_188_MONOMER or MetaCyc_GI6B_440_MONOMER or MetaCyc_GI6B_568_MONOMER
   KEGG R00429

87. ATP phosphohydrolase, EC 3.6.3.6
   H2O + ATP <=> H(+) + ADP + phosphate  (intracellular)
   Genes: MetaCyc_GI6B_576_MONOMER or MetaCyc_GI6B_1192_MONOMER or MetaCyc_GI6B_281_MONOMER
   KEGG R00086